Lipopolysaccharide biosynthesis in Francisella tularensis subsp. holarctica F92
Subsystem of Path2Models BMID000000142138, a genome-scale metabolic model of Francisella tularensis subsp. holarctica F92. It holds 12 reactions and 12 genes.
The model assigns no subsystems; reactions are grouped by the KEGG pathway of their KEGG reaction, so a group may be only a fragment of its pathway. Arrows are two-way because the pipeline did not curate directions.

reaction | equation | compartment | EC | gene rule | PMID
R05146 | (KDO)2-(lauroyl)-lipid IVA + holo-[acyl-carrier protein] <-> a dodecanoyl-[acp] + (KDO)2-lipid IVA | intracellular | 2.3.1.- | F92_01000 or F92_01005 | -
CMP-3-deoxy-D-manno-oct-2-ulosonate:(KDO)-lipid IVA 3-deoxy-D-manno-oct-2-ulosonate transferase | H(+) + CMP + (KDO)2-lipid IVA <-> (KDO)-lipid IVA + CMP-3-deoxy-D-manno-octulosonate | intracellular | 2.4.99.13 | F92_02985 | -
CTP:3-deoxy-D-manno-octulosonate cytidylyltransferase | H(+) + diphosphate(3-) + CMP-3-deoxy-D-manno-octulosonate <-> CTP(3-) + 3-deoxy-D-manno-octulosonate | intracellular | 2.7.7.38 | F92_07805 | -
3-Deoxy-D-manno-octulosonate-8-phosphate 8-phosphohydrolase | phosphate + 3-deoxy-D-manno-octulosonate <-> 8-phosphonato-3-deoxy-D-manno-oct-2-ulosonate(3-) + H2O | intracellular | 3.1.3.45 | F92_05870 | -
phosphoenolpyruvate:D-arabinose-5-phosphate C-(1-carboxyvinyl)transferase (phosphate-hydrolysing, 2-carboxy-2-oxoethyl-forming) | D-arabinose 5-phosphate + H2O + phosphoenolpyruvate <-> 8-phosphonato-3-deoxy-D-manno-oct-2-ulosonate(3-) + phosphate | intracellular | 2.5.1.55, 4.1.2.16 | F92_08500 | -
CMP-3-deoxy-D-manno-oct-2-ulosonate:lipid IVA 3-deoxy-D-manno-oct-2-ulosonate transferase | H(+) + (KDO)-lipid IVA + CMP <-> lipid IVA(4-) + CMP-3-deoxy-D-manno-octulosonate | intracellular | 2.4.99.12 | F92_02985 | -
ATP:2,3,2',3'-tetrakis(3-hydroxytetradecanoyl)-D-glucosaminyl-beta-D-1,6-glucosaminyl-alpha-phosphate 4-O'-phosphotransferase | H(+) + lipid IVA(4-) + ADP <-> lipid A disaccharide + ATP | intracellular | 2.7.1.130 | F92_09230 | -
UDP-2,3-bis(3-hydroxytetradecanoyl)glucosamine:2,3-bis-(3-hydroxytetradecanoyl)-alpha-D-glucosaminyl-1-phosphate 2,3-bis(3-hydroxytetradecanoyl)-glucosaminyltransferase | H(+) + lipid A disaccharide + UDP <-> UDP-2,3-bis(3-hydroxytetradecanoyl)-D-glucosamine(2-) + lipid X(2-) | intracellular | 2.4.1.182 | F92_02950 | -
UDP-2,3-bis[(3R)-3-hydroxymyristoyl]-alpha-D-glucosamine 2,3-bis[(3R)-3-hydroxymyristoyl]-beta-D-glucosaminyl 1-phosphate phosphohydrolase | 2 H(+) + lipid X(2-) + UMP(2-) <-> UDP-2,3-bis(3-hydroxytetradecanoyl)-D-glucosamine(2-) + H2O | intracellular | 3.6.1.54 | F92_02755 | -
(3R)-3-hydroxymyristoyl-[acyl-carrier protein]:UDP-3-O-[(3R)-3-hydroxymyristoyl]-alpha-D-glucosamine N-acetyltransferase | UDP-2,3-bis(3-hydroxytetradecanoyl)-D-glucosamine(2-) + holo-[acyl-carrier protein] <-> (3R)-3-Hydroxytetradecanoyl-[acyl-carrier protein] + UDP-3-O-[(3R)-3-hydroxytetradecanoyl]-D-glucosamine(1-) | intracellular | 2.3.1.191 | F92_02935 | -
(R)-3-Hydroxytetradecanoly-[acyl-carrier-protein]:UDP-N-acetyl-glucosamine 3-O-(3-hydroxytetradecanoyl)transferase | UDP-3-O-[(3R)-3-hydroxytetradecanoyl]-N-acetyl-alpha-D-glucosamine + holo-[acyl-carrier protein] <-> (3R)-3-Hydroxytetradecanoyl-[acyl-carrier protein] + UDP-N-acetyl-alpha-D-glucosamine(2-) | intracellular | 2.3.1.129 | F92_02945 | -
UDP-3-O-[(3R)-3-hydroxymyristoyl]-N-acetylglucosamine amidohydrolase | H2O + UDP-3-O-[(3R)-3-hydroxytetradecanoyl]-N-acetyl-alpha-D-glucosamine <-> UDP-3-O-[(3R)-3-hydroxytetradecanoyl]-D-glucosamine(1-) + acetate | intracellular | 3.5.1.108 | F92_10545 | -